One subsystem of AGORA2 Acinetobacter baumannii AB 1582 8, a genome-scale metabolic model of Acinetobacter baumannii AB 1582 8, version 2.01: 13 reactions and 8 genes.

reaction | equation | compartment | EC | gene rule | PMID
Cobinamide adenyltransferase | ATP + Cobinamide + proton <=> Adenosyl cobinamide + triphosphate(5-) | cytosol | 2.5.1.17 | - | -
Adenosyl cobinamide kinase | Adenosyl cobinamide + ATP => Adenosyl cobinamide phosphate + ADP + proton | cytosol | 2.7.1.156 | B741_RS0101750 | -
Adenosyl cobinamide phosphate guanyltransferase | Adenosyl cobinamide phosphate + GTP + proton => Adenosine-GDP-cobinamide + Diphosphate | cytosol | 2.7.1.156 | 1221245.3.331_35.peg | -
Adenosylcobalamin 5-phosphate synthase | Adenosine-GDP-cobinamide + N1-(alpha-D-ribosyl)-5,6-dimethylbenzimidazole => Adenosylcobalamin + GMP + proton | cytosol | 3.1.3.73 | 1221245.3.335_38.peg | -
Adenosyl cobinamide kinase (GTP) | Adenosyl cobinamide + GTP => Adenosyl cobinamide phosphate + GDP + proton | cytosol | 2.7.1.156 | B741_RS0101750 | -
Oxygen Independent coproporphyrinogen-III oxidase | 2 S-Adenosyl-L-methionine + Coproporphyrinogen III => 2 Carbon dioxide + 2 5-Deoxyadenosine + 2 L-methionine + Protoporphyrinogen IX | cytosol | 1.3.99.22 | - | -
protoporphyrinogen oxidase (anaerobic) | 3 Fumarate + Protoporphyrinogen IX => Protoporphyrin + 3 Succinate | cytosol | 1.3.3.4 | - | -
cob(I)yrinic acid a,c-diamide adenosyltransferase | ATP + Cob(I)yrinate a,c diamide + proton => Adenosyl cobyrinate diamide + triphosphate(5-) | cytosol | 2.5.1.17 | 1221245.3.3387_30.peg | -
alpha-ribazole 5-phosphate phosphatase | N1-(5-Phospho-alpha-D-ribosyl)-5,6-dimethylbenzimidazole + Water => hydrogenphosphate + N1-(alpha-D-ribosyl)-5,6-dimethylbenzimidazole | cytosol | 3.1.3.- | B741_RS0104250 or B741_RS0101760 | -
S adenosyl L methionine uroporphyrinogen III C methyltransferase | S-Adenosyl-L-methionine + Uroporphyrinogen III <=> S-Adenosyl-L-homocysteine + proton + Precorrin 1 | cytosol | - | B741_RS0110975 | -
S adenosyl L methionine precorrin 1 C methyltransferase | S-Adenosyl-L-methionine + Precorrin 1 <=> S-Adenosyl-L-homocysteine + dihydrosirohydrochlorin | cytosol | - | B741_RS0110975 | -
sirohydrochlorin dehydrogenase (NAD) | dihydrosirohydrochlorin + Nicotinamide adenine dinucleotide => proton + Nicotinamide adenine dinucleotide - reduced + sirohydrochlorin | cytosol | 1.3.1.76, 2.1.1.107 | 1221245.3.2043_1_2.peg or 1221245.3.2043_1_2.peg | -
sirohydrochlorin ferrochelatase | Fe2+ + sirohydrochlorin => 3 proton + Siroheme | cytosol | 2.1.1.107, 1.3.1.76, 4.99.1.4 | B741_RS0110975 | -

Genes: 1221245.3.331_35.peg, B741_RS0101750, 1221245.3.335_38.peg, 1221245.3.3387_30.peg, B741_RS0110975, B741_RS0104250, B741_RS0101760, 1221245.3.2043_1_2.peg

Subsystem: Vitamin B12 metabolism